A KEGG organism pathway
Organism: Rhodococcus sp. H-CA8f (Prokaryotes > Bacteria > Actinomycetota > Rhodococcus)
Genes are placed on KEGG's reference pathway by orthology. The organism may not use every step.
Only part of this genome's gene assignments is listed here.

[Reactions]
Nitrite => Ammonia. Ammonia + 3 NAD+ + 2 H2O <=> Nitrite + 3 NADH + 3 H+ (R00787, EC 1.7.1.15). Catalysed by nitrite reductase (NADH) large subunit: CPI83_18265; nitrite reductase (NADH) small subunit: nirD (CPI83_18260).

Name of this pathway: Nitrogen cycle - Rhodococcus sp. H-CA8f
KEGG pathway rhoh01310
Class: Pathway map
